Metabolic pathways - Burkholderia sp. MS389 (part 7 of 10)
KEGG pathway burm01100
Organism: Burkholderia sp. MS389 (Prokaryotes > Bacteria > Betaproteobacteria > Burkholderia)
Derived from the reference map by orthology, which does not show that the pathway is active here.
Only part of this genome's gene assignments is listed here.

Further reactions:
Ubiquinone + NADH + H+ => Ubiquinol + NAD+. Ubiquinone + NADH + H+ + 4 H+ <=> Ubiquinol + NAD+ + 4 H+ (R11945, EC 7.1.1.2). Catalysed by NADH-quinone oxidoreductase subunit A: GJG85_11990; NADH-quinone oxidoreductase subunit B: GJG85_11985; NADH-quinone oxidoreductase subunit C: GJG85_11980; NADH-quinone oxidoreductase subunit D: GJG85_11975; NADH-quinone oxidoreductase subunit E: nuoE (GJG85_11970); NADH-quinone oxidoreductase subunit F: nuoF (GJG85_11965); NADH-quinone oxidoreductase subunit G: GJG85_11960; NADH-quinone oxidoreductase subunit H: nuoH (GJG85_11955); NADH-quinone oxidoreductase subunit I: nuoI (GJG85_11950); NADH-quinone oxidoreductase subunit J: GJG85_11945; NADH-quinone oxidoreductase subunit K: nuoK (GJG85_11940); NADH-quinone oxidoreductase subunit L: nuoL (GJG85_11935); NADH-quinone oxidoreductase subunit M: GJG85_10940, GJG85_11930; NADH-quinone oxidoreductase subunit N: nuoN (GJG85_11925).
D-Ribose 5-phosphate <=> 5-Phospho-alpha-D-ribose 1-diphosphate. ATP + D-Ribose 5-phosphate <=> AMP + 5-Phospho-alpha-D-ribose 1-diphosphate (R01049, EC 2.7.6.1). Catalysed by ribose-phosphate pyrophosphokinase: prs (GJG85_14860).
Thiosulfate <=> Sulfate. Thiosulfate + 5 H2O + 8 Ferricytochrome c <=> 2 Sulfate + 8 Ferrocytochrome c + 10 H+ (R10151). Catalysed by sulfane dehydrogenase subunit SoxC: soxC (GJG85_33140); S-disulfanyl-L-cysteine oxidoreductase SoxD: GJG85_33145.
Anthranilate <=> Catechol. Anthranilate + Oxygen + NADH + H+ <=> Catechol + Ammonia + CO2 + NAD+ (R00823, EC 1.14.12.1). Catalysed by anthranilate 1,2-dioxygenase large subunit: GJG85_28270; anthranilate 1,2-dioxygenase small subunit: GJG85_28275.
Anthranilate <=> Catechol. Anthranilate + Oxygen + NADPH + H+ <=> Catechol + Ammonia + CO2 + NADP+ (R00825, EC 1.14.12.1). Catalysed by anthranilate 1,2-dioxygenase large subunit: GJG85_28270; anthranilate 1,2-dioxygenase small subunit: GJG85_28275.
Salicylate <=> 2,5-Dihydroxybenzoate. Salicylate + NADH + Oxygen + H+ <=> 2,5-Dihydroxybenzoate + NAD+ + H2O (R07709, EC 1.14.13.172). Catalysed by salicylate 5-hydroxylase large subunit: GJG85_21560; salicylate 5-hydroxylase small subunit: GJG85_21555.
Salicylate <=> 2,5-Dihydroxybenzoate. Salicylate + NADPH + Oxygen + H+ <=> 2,5-Dihydroxybenzoate + NADP+ + H2O (R07710, EC 1.14.13.172). Catalysed by salicylate 5-hydroxylase large subunit: GJG85_21560; salicylate 5-hydroxylase small subunit: GJG85_21555.
2-Oxoadipate <=> Glutaryl-CoA. 2-Oxoadipate + CoA + NAD+ <=> Glutaryl-CoA + CO2 + NADH + H+ (R01933, EC 1.2.1.-). Catalysed by dihydrolipoyl dehydrogenase: lpdA; 2-oxoglutarate dehydrogenase E2 component (dihydrolipoamide succinyltransferase): odhB.
3-Dehydroshikimate <=> 3,4-Dihydroxybenzoate. 3-Dehydroshikimate <=> 3,4-Dihydroxybenzoate + H2O (R01627, EC 4.2.1.118). Catalysed by 3-dehydroshikimate dehydratase: GJG85_23680.
Malonyl-[acyl-carrier protein] + Hexadecanoyl-[acp] <=> 3-Oxostearoyl-[acp]. Hexadecanoyl-[acp] + Malonyl-[acyl-carrier protein] <=> 3-Oxostearoyl-[acp] + Acyl-carrier protein + CO2 (R07762, EC 2.3.1.179, 2.3.1.41). Catalysed by 3-oxoacyl-[acyl-carrier-protein] synthase I: GJG85_07115, GJG85_10970, GJG85_10990, GJG85_14675; 3-oxoacyl-[acyl-carrier-protein] synthase II: fabF, GJG85_10975.
3-Oxostearoyl-[acp] <=> (3R)-3-Hydroxyoctadecanoyl-[acyl-carrier protein]. 3-Oxostearoyl-[acp] + NADPH + H+ <=> (3R)-3-Hydroxyoctadecanoyl-[acyl-carrier protein] + NADP+ (R07763, EC 1.1.1.100). Catalysed by 3-oxoacyl-[acyl-carrier protein] reductase: fabG, GJG85_07110, GJG85_12210, GJG85_12630, GJG85_12810, GJG85_13230, GJG85_20965, GJG85_27365, GJG85_29450, GJG85_29510, GJG85_29690.
(3R)-3-Hydroxyoctadecanoyl-[acyl-carrier protein] <=> (2E)-Octadecenoyl-[acp]. (3R)-3-Hydroxyoctadecanoyl-[acyl-carrier protein] <=> (2E)-Octadecenoyl-[acp] + H2O (R07764, EC 2.3.1.-, 4.2.1.-). Catalysed by 3-hydroxyacyl-[acyl-carrier-protein] dehydratase: fabZ.
(2E)-Octadecenoyl-[acp] <=> Octadecanoyl-[acyl-carrier protein]. (2E)-Octadecenoyl-[acp] + NADH + H+ <=> Octadecanoyl-[acyl-carrier protein] + NAD+ (R07765, EC 1.3.1.9). Catalysed by enoyl-[acyl-carrier protein] reductase I: fabI.
Retinol <=> Retinal. Retinol + NAD+ <=> Retinal + NADH + H+ (R02124, EC 1.1.1.1). Catalysed by S-(hydroxymethyl)glutathione dehydrogenase / alcohol dehydrogenase: GJG85_13835; alcohol dehydrogenase, propanol-preferring: adhP (GJG85_19025), GJG85_32420.
CoA <=> Acyl-carrier protein. CoA + Apo-[acyl-carrier protein] <=> Adenosine 3',5'-bisphosphate + Acyl-carrier protein (R01625, EC 2.7.8.7). Catalysed by holo-[acyl-carrier protein] synthase: GJG85_05650.
Acetoacetyl-CoA <=> Acetoacetate. Succinyl-CoA + Acetoacetate <=> Succinate + Acetoacetyl-CoA (R00410, EC 2.8.3.5). Catalysed by 3-oxoacid CoA-transferase subunit A: GJG85_07360; 3-oxoacid CoA-transferase subunit B: GJG85_07365.
Acetoacetyl-CoA <=> (S)-3-Hydroxybutanoyl-CoA. (S)-3-Hydroxybutanoyl-CoA + NADP+ <=> Acetoacetyl-CoA + NADPH + H+ (R01976, EC 1.1.1.157). Catalysed by 3-hydroxybutyryl-CoA dehydrogenase: GJG85_19585, GJG85_27445, GJG85_29890.
(R)-3-Hydroxybutanoyl-CoA <=> Poly-beta-hydroxybutyrate. n (R)-3-Hydroxybutanoyl-CoA <=> Poly-beta-hydroxybutyrate + n CoA (R04254, EC 2.3.1.304). Catalysed by poly[(R)-3-hydroxyalkanoate] polymerase subunit PhaC: phaC (GJG85_09235), GJG85_32465.
Poly-beta-hydroxybutyrate <=> (R)-3-((R)-3-Hydroxybutanoyloxy)butanoate. Poly-beta-hydroxybutyrate + H2O <=> Poly[(R)-3-hydroxybutanoate]x + (R)-3-((R)-3-Hydroxybutanoyloxy)butanoate (R05118, EC 3.1.1.75). Catalysed by poly(3-hydroxybutyrate) depolymerase: phaZ (GJG85_12390), phaZ (GJG85_27955).
(R)-3-((R)-3-Hydroxybutanoyloxy)butanoate <=> (R)-3-Hydroxybutanoate. (R)-3-((R)-3-Hydroxybutanoyloxy)butanoate + H2O <=> 2 (R)-3-Hydroxybutanoate (R00048, EC 3.1.1.22). Catalysed by hydroxybutyrate-dimer hydrolase: GJG85_04190.
Crotonoyl-CoA <=> Butanoyl-CoA. Butanoyl-CoA + NAD+ <=> Crotonoyl-CoA + NADH + H+ (R01171, EC 1.3.1.44). Catalysed by enoyl-[acyl-carrier protein] reductase / trans-2-enoyl-CoA reductase (NAD+): fabV.
3-Oxopropanoate <=> beta-Alanine. L-Alanine + 3-Oxopropanoate <=> Pyruvate + beta-Alanine (R00907, EC 2.6.1.18). Catalysed by beta-alanine--pyruvate transaminase: GJG85_18410.
3-Oxopropanoate <=> beta-Alanine. beta-Alanine + 2-Oxoglutarate <=> 3-Oxopropanoate + L-Glutamate (R00908, EC 2.6.1.19). Catalysed by 4-aminobutyrate aminotransferase: GJG85_23910.
Propanoyl-CoA <=> Propanoyl phosphate. Propanoyl-CoA + Orthophosphate <=> Propanoyl phosphate + CoA (R00921, EC 2.3.1.8). Catalysed by phosphate acetyltransferase: GJG85_21340.
Propanoyl-CoA <=> 2-Methylacetoacetyl-CoA. Propanoyl-CoA + Acetyl-CoA <=> CoA + 2-Methylacetoacetyl-CoA (R00927, EC 2.3.1.16). Catalysed by acetyl-CoA acyltransferase: GJG85_10070, GJG85_14420.
Propanoyl-CoA <=> Enzyme N6-(S-propyldihydrolipoyl)lysine. Propanoyl-CoA + Enzyme N6-(dihydrolipoyl)lysine <=> CoA + Enzyme N6-(S-propyldihydrolipoyl)lysine (R10998, EC 2.3.1.168). Catalysed by 2-oxoisovalerate dehydrogenase E2 component (dihydrolipoyl transacylase): GJG85_06175.
2,5-Dichloro-4-oxohex-2-enedioate <=> 2,5-Dichloro-carboxymethylenebut-2-en-4-olide. 2,5-Dichloro-carboxymethylenebut-2-en-4-olide + H2O <=> 2,5-Dichloro-4-oxohex-2-enedioate (R06835, EC 3.1.1.45). Catalysed by carboxymethylenebutenolidase: GJG85_28775.
Fumarate <=> L-Aspartate. L-Aspartate <=> Fumarate + Ammonia (R00490, EC 4.3.1.1). Catalysed by aspartate ammonia-lyase: aspA (GJG85_17110).
L-Glutamate <=> L-Glutamine. L-Glutamine + H2O <=> L-Glutamate + Ammonia (R00256, EC 3.5.1.2, 6.3.5.5). Catalysed by glutaminase: GJG85_21980; carbamoyl-phosphate synthase large subunit: carB; carbamoyl-phosphate synthase small subunit: carA.
L-Glutamate <=> D-Glutamate (R00260, EC 5.1.1.3). Catalysed by glutamate racemase: GJG85_11700.
2-Oxoglutarate <=> L-Glutamate. 2 L-Glutamate + NADP+ <=> L-Glutamine + 2-Oxoglutarate + NADPH + H+ (R00114, EC 1.4.1.13). Catalysed by glutamate synthase (NADPH) large chain: GJG85_01955; glutamate synthase (NADPH) small chain: gltD.
L-Glutamate <=> (S)-1-Pyrroline-5-carboxylate. (S)-1-Pyrroline-5-carboxylate + NAD+ + 2 H2O <=> L-Glutamate + NADH + H+ (R00707, EC 1.2.1.88). Catalysed by RHH-type transcriptional regulator, proline utilization regulon repressor / proline dehydrogenase / delta 1-pyrroline-5-carboxylate dehydrogenase: putA.
2-Oxoglutarate <=> L-Glutamate. L-Glutamate + NAD+ + H2O <=> 2-Oxoglutarate + Ammonia + NADH + H+ (R00243, EC 1.4.1.2, 1.4.1.3). Catalysed by glutamate dehydrogenase (NAD(P)+): GJG85_03400; glutamate dehydrogenase: GJG85_20365.
Glyoxylate <=> 2-Hydroxy-3-oxopropanoate. 2 Glyoxylate <=> 2-Hydroxy-3-oxopropanoate + CO2 (R00013, EC 4.1.1.47). Catalysed by tartronate-semialdehyde synthase: gcl (GJG85_09670).
2-Hydroxy-3-oxopropanoate <=> 2-Dehydro-3-deoxy-D-glucarate. 2-Hydroxy-3-oxopropanoate + Pyruvate <=> 2-Dehydro-3-deoxy-D-glucarate (R03277, EC 4.1.2.20). Catalysed by 2-dehydro-3-deoxyglucarate aldolase: GJG85_16535.
Glyoxylate <=> Glycolate. Glycolate + NADP+ <=> Glyoxylate + NADPH + H+ (R00465, EC 1.1.1.79). Catalysed by glyoxylate/hydroxypyruvate/2-ketogluconate reductase: GJG85_05480, GJG85_08935; glyoxylate/hydroxypyruvate reductase: GJG85_15685, GJG85_32845.
L-erythro-4-Hydroxyglutamate <=> L-1-Pyrroline-3-hydroxy-5-carboxylate. L-1-Pyrroline-3-hydroxy-5-carboxylate + NAD+ + 2 H2O <=> L-erythro-4-Hydroxyglutamate + NADH + H+ (R04444, EC 1.2.1.88). Catalysed by RHH-type transcriptional regulator, proline utilization regulon repressor / proline dehydrogenase / delta 1-pyrroline-5-carboxylate dehydrogenase: putA.
L-erythro-4-Hydroxyglutamate <=> L-1-Pyrroline-3-hydroxy-5-carboxylate. L-1-Pyrroline-3-hydroxy-5-carboxylate + NADP+ + 2 H2O <=> L-erythro-4-Hydroxyglutamate + NADPH + H+ (R04445, EC 1.2.1.88). Catalysed by RHH-type transcriptional regulator, proline utilization regulon repressor / proline dehydrogenase / delta 1-pyrroline-5-carboxylate dehydrogenase: putA.
L-erythro-4-Hydroxyglutamate <=> L-4-Hydroxyglutamate semialdehyde. L-erythro-4-Hydroxyglutamate + NADH + H+ <=> L-4-Hydroxyglutamate semialdehyde + NAD+ + H2O (R05051, EC 1.2.1.88). Catalysed by RHH-type transcriptional regulator, proline utilization regulon repressor / proline dehydrogenase / delta 1-pyrroline-5-carboxylate dehydrogenase: putA.
(4R)-4-Hydroxy-2-oxoglutarate <=> L-erythro-4-Hydroxyglutamate. D-Aspartate + (4R)-4-Hydroxy-2-oxoglutarate <=> Oxaloacetate + L-erythro-4-Hydroxyglutamate (R05053, EC 2.6.1.21). Catalysed by D-alanine transaminase: GJG85_15295.
Glyoxylate <=> Glycolate. Glycolate + Acceptor <=> Glyoxylate + Reduced acceptor (R00476, EC 1.1.99.14). Catalysed by glycolate dehydrogenase FAD-linked subunit: GJG85_03720, glcD; glycolate dehydrogenase FAD-binding subunit: glcE; glycolate dehydrogenase iron-sulfur subunit: glcF.
Pyridoxine <=> Pyridoxine phosphate. ATP + Pyridoxine <=> ADP + Pyridoxine phosphate (R01909, EC 2.7.1.35). Catalysed by pyridoxine kinase: pdxY (GJG85_05820).
Pyridoxine <=> Pyridoxine phosphate. Pyridoxine + Orthophosphate <=> Pyridoxine phosphate + H2O (R01911, EC 3.1.3.74). Catalysed by sugar-phosphatase / pyridoxal phosphatase: GJG85_01140.
Hydroxypyruvate <=> 2-Hydroxy-3-oxopropanoate (R01394, EC 5.3.1.22). Catalysed by hydroxypyruvate isomerase: hyi (GJG85_09675).
Glycine <=> L-2-Amino-3-oxobutanoic acid. Acetyl-CoA + Glycine <=> CoA + L-2-Amino-3-oxobutanoic acid (R00371, EC 2.3.1.29). Catalysed by glycine C-acetyltransferase: GJG85_25490.
Glycine <=> L-Threonine. L-Threonine <=> Glycine + Acetaldehyde (R00751, EC 4.1.2.48). Catalysed by threonine aldolase: ltaE (GJG85_24495).
L-Threonine <=> L-2-Amino-3-oxobutanoic acid. L-Threonine + NAD+ <=> L-2-Amino-3-oxobutanoic acid + NADH + H+ (R01465, EC 1.1.1.103). Catalysed by threonine 3-dehydrogenase: GJG85_25495.
alpha-Aminopropiononitrile <=> Alanine. alpha-Aminopropiononitrile + 2 H2O <=> Alanine + Ammonia (R03542, EC 3.5.5.1). Catalysed by nitrilase: GJG85_03580.
gamma-Amino-gamma-cyanobutanoate <=> Glutamate. gamma-Amino-gamma-cyanobutanoate + 2 H2O <=> Glutamate + Ammonia (R01887, EC 3.5.5.1). Catalysed by nitrilase: GJG85_03580.
Acetate <=> Acetyl adenylate. ATP + Acetate <=> Diphosphate + Acetyl adenylate (R00316, EC 6.2.1.1). Catalysed by acetyl-CoA synthetase: acs, GJG85_22095, GJG85_30365.
Acetyl adenylate <=> Acetyl-CoA. Acetyl adenylate + CoA <=> AMP + Acetyl-CoA (R00236, EC 6.2.1.1). Catalysed by acetyl-CoA synthetase: acs, GJG85_22095, GJG85_30365.
Acetaldehyde <=> Acetate. Acetaldehyde + NAD+ + H2O <=> Acetate + NADH + H+ (R00710, EC 1.2.1.3). Catalysed by aldehyde dehydrogenase (NAD+): GJG85_09070, GJG85_12805, GJG85_20205, GJG85_32910.
Phosphonoacetaldehyde <=> Phosphonoacetate. Phosphonoacetaldehyde + NAD+ + H2O <=> Phosphonoacetate + NADH + H+ (R04251, EC 1.2.1.-). Catalysed by phosphonoacetaldehyde dehydrogenase: phnY (GJG85_00065), phnY (GJG85_23630).
Phosphonoacetate <=> Acetate. Phosphonoacetate + H2O <=> Acetate + Orthophosphate (R00318, EC 3.11.1.2). Catalysed by phosphonoacetate hydrolase: phnA (GJG85_00070), phnA (GJG85_23635).
Pyruvate <=> (R)-Lactate. (R)-Lactate + 2 Ferricytochrome c <=> Pyruvate + 2 Ferrocytochrome c + 2 H+ (R00197, EC 1.1.2.4). Catalysed by D-lactate dehydrogenase (cytochrome): GJG85_03725.
Acetyl phosphate <=> Acetate. Acetyl phosphate + H2O <=> Acetate + Orthophosphate (R00317, EC 3.6.1.7). Catalysed by acylphosphatase: GJG85_24915.
Pyruvate <=> Acetyl-CoA. Pyruvate + CoA + NAD+ <=> Acetyl-CoA + CO2 + NADH + H+ (R00209, EC 1.2.1.104). Catalysed by pyruvate dehydrogenase E1 component: aceE (GJG85_11370), mdeB (GJG85_26445); dihydrolipoyl dehydrogenase: lpdA; pyruvate dehydrogenase E2 component (dihydrolipoyllysine-residue acetyltransferase): GJG85_09470, aceF (GJG85_11365), GJG85_29605.
Pyruvate <=> (R)-Lactate. (R)-Lactate + NAD+ <=> Pyruvate + NADH + H+ (R00704, EC 1.1.1.28). Catalysed by D-lactate dehydrogenase: GJG85_04110.
Pyruvate <=> L-Cysteine. L-Cysteine + H2O <=> Hydrogen sulfide + Pyruvate + Ammonia (R00782, EC 4.4.1.13). Catalysed by cysteine-S-conjugate beta-lyase: metC, GJG85_09175.
L-Cystine <=> Thiocysteine. L-Cystine + H2O <=> Pyruvate + Ammonia + Thiocysteine (R02408, EC 4.4.1.13). Catalysed by cysteine-S-conjugate beta-lyase: metC, GJG85_09175.
Pyruvate <=> D-Alanine. D-Alanine + 2-Oxoglutarate <=> Pyruvate + D-Glutamate (R01148, EC 2.6.1.21). Catalysed by D-alanine transaminase: GJG85_15295.
D-Alanine <=> D-Alanyl-D-alanine. ATP + 2 D-Alanine <=> ADP + Orthophosphate + D-Alanyl-D-alanine (R01150, EC 6.3.2.4). Catalysed by D-alanine-D-alanine ligase: GJG85_02865.
Pyruvate <=> D-Alanine. D-Amino acid + Pyruvate <=> 2-Oxo acid + D-Alanine (R01344, EC 2.6.1.21). Catalysed by D-alanine transaminase: GJG85_15295.
Pyruvate <=> Mercaptopyruvate. Mercaptopyruvate + Thioredoxin <=> Hydrogen sulfide + Pyruvate + Thioredoxin disulfide (R03105, EC 2.8.1.2). Catalysed by thiosulfate/3-mercaptopyruvate sulfurtransferase: GJG85_28780.
L-Cysteine <=> D-Cysteine (R00903, EC 5.1.1.10). Catalysed by amino-acid racemase: GJG85_11400.
Pyruvate <=> Acetate. Pyruvate + Ubiquinone + H2O <=> Acetate + Ubiquinol + CO2 (R03145, EC 1.2.5.1). Catalysed by pyruvate dehydrogenase (quinone): poxB (GJG85_26455), GJG85_33375.
L-Cysteine + [Enzyme]-cysteine <=> [Enzyme]-S-sulfanylcysteine. [Enzyme]-cysteine + L-Cysteine <=> [Enzyme]-S-sulfanylcysteine + L-Alanine (R07460, EC 2.8.1.7). Catalysed by cysteine desulfurase: GJG85_11315, GJG85_26675.
Phosphoenolpyruvate <=> Pyruvate. Nucleoside triphosphate + Pyruvate <=> NDP + Phosphoenolpyruvate (R02320, EC 2.7.1.40). Catalysed by pyruvate kinase: pyk.
Oxaloacetate <=> L-Aspartate. L-Aspartate + H2O + Oxygen <=> Oxaloacetate + Ammonia + Hydrogen peroxide (R00357, EC 1.4.3.16). Catalysed by L-aspartate oxidase: nadB.
Glyoxylate <=> Glycolate. Glycolate + NAD+ <=> Glyoxylate + NADH + H+ (R00717, EC 1.1.1.29). Catalysed by glycerate dehydrogenase: GJG85_08595.
2-Oxoglutarate <=> Succinyl-CoA. 2-Oxoglutarate + CoA + NAD+ <=> Succinyl-CoA + CO2 + NADH + H+ (R08549, EC 1.2.1.105). Catalysed by 2-oxoglutarate dehydrogenase E1 component: GJG85_07575; dihydrolipoyl dehydrogenase: lpdA; 2-oxoglutarate dehydrogenase E2 component (dihydrolipoamide succinyltransferase): odhB.
D-Glutamate <=> D-Glutamine. D-Glutamine + H2O <=> D-Glutamate + Ammonia (R01579, EC 3.5.1.2). Catalysed by glutaminase: GJG85_21980.
L-Glutamine <=> D-Glutamine (R00579, EC 5.1.1.10). Catalysed by amino-acid racemase: GJG85_11400.
(3S)-Citramalyl-CoA <=> (S)-2-Methylmalate. Succinyl-CoA + (S)-2-Methylmalate <=> Succinate + (3S)-Citramalyl-CoA (R03154, EC 2.8.3.22). Catalysed by itaconate CoA-transferase: GJG85_30110.
trans,trans-Farnesyl diphosphate <=> Squalene. 2 trans,trans-Farnesyl diphosphate + NADPH + H+ <=> Squalene + 2 Diphosphate + NADP+ (R06223, EC 2.5.1.21). Catalysed by farnesyl-diphosphate farnesyltransferase: GJG85_18040.
Long-chain acyl-[acyl-carrier protein] <=> 5'-Methylthioadenosine. Acyl-[acyl-carrier protein] + S-Adenosyl-L-methionine <=> Acyl-carrier protein + 5'-Methylthioadenosine + N-Acyl-L-homoserine lactone (R08940, EC 2.3.1.184). Catalysed by acyl homoserine lactone synthase: GJG85_20585.
Succinate semialdehyde <=> 2,4-Dihydroxyhept-2-enedioate. Succinate semialdehyde + Pyruvate <=> 2,4-Dihydroxyhept-2-enedioate (R01647, EC 4.1.2.52). Catalysed by 4-hydroxy-2-oxoheptanedioate aldolase: hpaI (GJG85_17905).
2-Hydroxy-6-oxoocta-2,4,7-trienoate <=> 3-Vinylcatechol. 3-Vinylcatechol + Oxygen <=> 2-Hydroxy-6-oxoocta-2,4,7-trienoate (R05404, EC 1.13.11.2). Catalysed by catechol 2,3-dioxygenase: GJG85_32600.
2-Methylpropanoyl-CoA <=> 2-Methylprop-2-enoyl-CoA. 2-Methylpropanoyl-CoA + Acceptor <=> 2-Methylprop-2-enoyl-CoA + Reduced acceptor (R02661, EC 1.3.8.7). Catalysed by acyl-CoA dehydrogenase: GJG85_08490, GJG85_17785, GJG85_25970, GJG85_31385.
2-Methylprop-2-enoyl-CoA <=> (S)-3-Hydroxyisobutyryl-CoA. 2-Methylprop-2-enoyl-CoA + H2O <=> (S)-3-Hydroxyisobutyryl-CoA (R04224, EC 4.2.1.17). Catalysed by enoyl-CoA hydratase: GJG85_02750.
(S)-3-Hydroxyisobutyrate <=> (S)-Methylmalonate semialdehyde. (S)-3-Hydroxyisobutyrate + NAD+ <=> (S)-Methylmalonate semialdehyde + NADH + H+ (R05066, EC 1.1.1.31). Catalysed by 3-hydroxyisobutyrate dehydrogenase: GJG85_10460, mmsB (GJG85_17020), GJG85_20210, mmsB (GJG85_22085).
(S)-Methylmalonate semialdehyde <=> Propanoyl-CoA. (S)-Methylmalonate semialdehyde + CoA + NAD+ <=> Propanoyl-CoA + CO2 + NADH + H+ (R00935, EC 1.2.1.27). Catalysed by malonate-semialdehyde dehydrogenase (acetylating) / methylmalonate-semialdehyde dehydrogenase: mmsA.
(S)-Methylmalonate semialdehyde <=> Methylmalonate. (S)-Methylmalonate semialdehyde + NAD+ + H2O <=> Methylmalonate + NADH + H+ (R03869, EC 1.2.1.3). Catalysed by aldehyde dehydrogenase (NAD+): GJG85_09070, GJG85_12805, GJG85_20205, GJG85_32910.
(S)-Methylmalonate semialdehyde <=> L-3-Aminoisobutanoate. L-Alanine + (S)-Methylmalonate semialdehyde <=> Pyruvate + L-3-Aminoisobutanoate (R04187, EC 2.6.1.18). Catalysed by beta-alanine--pyruvate transaminase: GJG85_18410.
2-Methylpropanoyl-CoA <=> [Dihydrolipoyllysine-residue (2-methylpropanoyl)transferase] S-(2-methylpropanoyl)dihydrolipoyllysine. 2-Methylpropanoyl-CoA + Enzyme N6-(dihydrolipoyl)lysine <=> CoA + [Dihydrolipoyllysine-residue (2-methylpropanoyl)transferase] S-(2-methylpropanoyl)dihydrolipoyllysine (R02662, EC 2.3.1.168). Catalysed by 2-oxoisovalerate dehydrogenase E2 component (dihydrolipoyl transacylase): GJG85_06175.
D-Phenylalanine <=> Phenylpyruvate. D-Phenylalanine + H2O + Quinone <=> Phenylpyruvate + Ammonia + Hydroquinone (R01374, EC 1.4.5.1). Catalysed by D-amino-acid dehydrogenase: GJG85_01970, GJG85_05280, GJG85_33055.
Phenylpyruvate <=> 2-Hydroxyphenylacetate. Phenylpyruvate + Oxygen <=> 2-Hydroxyphenylacetate + CO2 (R01372, EC 1.13.11.27). Catalysed by 4-hydroxyphenylpyruvate dioxygenase: hppD, GJG85_18825.
D-Phenylalanine <=> Phenylpyruvate. D-Phenylalanine + 2-Oxoglutarate <=> Phenylpyruvate + D-Glutamate (R01582, EC 2.6.1.21). Catalysed by D-alanine transaminase: GJG85_15295.
2-Phenylacetamide <=> Phenylacetic acid. 2-Phenylacetamide + H2O <=> Phenylacetic acid + Ammonia (R02540, EC 3.5.1.4). Catalysed by amidase: GJG85_01285, GJG85_18280, GJG85_20110, GJG85_20395, GJG85_27000, GJG85_27370, GJG85_32810.
Phenylacetic acid <=> Phenylacetaldehyde. Phenylacetaldehyde + NAD+ + H2O <=> Phenylacetic acid + NADH + H+ (R02536, EC 1.2.1.39). Catalysed by phenylacetaldehyde dehydrogenase: GJG85_20865, GJG85_22560, GJG85_32655.
3-Fumarylpyruvate <=> Fumarate + Pyruvate. 3-Fumarylpyruvate + H2O <=> Fumarate + Pyruvate (R01085, EC 3.7.1.20). Catalysed by fumarylpyruvate hydrolase: GJG85_19495.
L-Phenylalanine <=> N-Acetyl-L-phenylalanine. Acetyl-CoA + L-Phenylalanine <=> CoA + N-Acetyl-L-phenylalanine (R00693, EC 2.3.1.53). Catalysed by L-phenylalanine/L-methionine N-acetyltransferase: GJG85_24835.
L-Phenylalanine <=> 2-Phenylacetamide. L-Phenylalanine + Oxygen <=> 2-Phenylacetamide + CO2 (R00698, EC 1.11.1.21). Catalysed by catalase-peroxidase: katG (GJG85_03685).
L-Phenylalanine <=> L-Tyrosine. Tetrahydrobiopterin + L-Phenylalanine + Oxygen <=> Dihydrobiopterin + L-Tyrosine + H2O (R01795, EC 1.14.16.1). Catalysed by phenylalanine-4-hydroxylase: GJG85_00625.
4-Hydroxyphenylacetaldehyde <=> 4-Hydroxyphenylacetate. 4-Hydroxyphenylacetaldehyde + NAD+ + H2O <=> 4-Hydroxyphenylacetate + NADH + H+ (R02695, EC 1.2.1.39). Catalysed by phenylacetaldehyde dehydrogenase: GJG85_20865, GJG85_22560, GJG85_32655.
4-Hydroxyphenylacetate <=> 3,4-Dihydroxyphenylacetate. 4-Hydroxyphenylacetate + Oxygen + NADH + H+ <=> 3,4-Dihydroxyphenylacetate + NAD+ + H2O (R02698, EC 1.14.14.9). Catalysed by flavin reductase (NADH): hpaC.
Mandelonitrile <=> Prunasin. Prunasin + H2O <=> Mandelonitrile + D-Glucose (R02558, EC 3.2.1.21). Catalysed by beta-glucosidase: GJG85_12785, GJG85_17695; beta-glucosidase: GJG85_15590.
Prunasin <=> Amygdalin. Prunasin + D-Glucose <=> Amygdalin + H2O (R02985, EC 3.2.1.21). Catalysed by beta-glucosidase: GJG85_12785, GJG85_17695; beta-glucosidase: GJG85_15590.
Quercetin <=> Isoquercitrin. Isoquercitrin + H2O <=> Quercetin + beta-D-Glucose (R13065, EC 3.2.1.21). Catalysed by beta-glucosidase: GJG85_12785, GJG85_17695; beta-glucosidase: GJG85_15590.
Feruloyl-CoA <=> 4-Hydroxy-3-methoxyphenyl-beta-hydroxypropanoyl-CoA. Feruloyl-CoA + H2O <=> 4-Hydroxy-3-methoxyphenyl-beta-hydroxypropanoyl-CoA (R05772, EC 4.1.2.61). Catalysed by feruloyl-CoA hydratase/lyase: GJG85_25175.
4-Hydroxy-3-methoxyphenyl-beta-hydroxypropanoyl-CoA <=> 4-Hydroxy-3-methoxy-benzaldehyde. 4-Hydroxy-3-methoxyphenyl-beta-hydroxypropanoyl-CoA <=> 4-Hydroxy-3-methoxy-benzaldehyde + Acetyl-CoA (R05773, EC 4.1.2.61). Catalysed by feruloyl-CoA hydratase/lyase: GJG85_25175.
4-Hydroxy-3-methoxy-benzaldehyde <=> Vanillate. 4-Hydroxy-3-methoxy-benzaldehyde + NAD+ + H2O <=> Vanillate + NADH + H+ (R05699, EC 1.2.1.67). Catalysed by vanillin dehydrogenase: GJG85_25170.
Ferulate <=> Feruloyl-CoA. Ferulate + CoA + ATP <=> Feruloyl-CoA + Products of ATP breakdown (R05744, EC 6.2.1.34). Catalysed by trans-feruloyl-CoA synthase: GJG85_25165.
4-Coumaryl alcohol <=> p-Hydroxyphenyl lignin (R04007, EC 1.11.1.21). Catalysed by catalase-peroxidase: katG.
Coniferyl alcohol <=> Guaiacyl lignin (R02596, EC 1.11.1.21). Catalysed by catalase-peroxidase: katG.
Sinapyl alcohol <=> Syringyl lignin (R03919, EC 1.11.1.21). Catalysed by catalase-peroxidase: katG.
Itaconate <=> Itaconyl-CoA. ATP + Itaconate + CoA <=> ADP + Orthophosphate + Itaconyl-CoA (R02404, EC 6.2.1.5). Catalysed by succinyl-CoA synthetase alpha subunit: sucD; succinyl-CoA synthetase beta subunit: sucC.
Itaconate <=> Itaconyl-CoA. Succinyl-CoA + Itaconate <=> Succinate + Itaconyl-CoA (R02407, EC 2.8.3.-). Catalysed by itaconate CoA-transferase: GJG85_30110.
Glycerone phosphate <=> Methylglyoxal. Glycerone phosphate <=> Methylglyoxal + Orthophosphate (R01016, EC 4.2.3.3). Catalysed by methylglyoxal synthase: GJG85_12205.
2-Deoxy-5-keto-D-gluconic acid 6-phosphate <=> 2-Deoxy-5-keto-D-gluconic acid. 2-Deoxy-5-keto-D-gluconic acid + ATP <=> 2-Deoxy-5-keto-D-gluconic acid 6-phosphate + ADP (R05661, EC 2.7.1.92). Catalysed by 5-dehydro-2-deoxygluconokinase: iolC (GJG85_07145).
D-Ribulose 5-phosphate <=> D-Ribulose. ATP + D-Ribulose <=> ADP + D-Ribulose 5-phosphate (R01526, EC 2.7.1.16). Catalysed by ribulokinase: GJG85_21050.
GTP <=> Guanosine 3'-diphosphate 5'-triphosphate. ATP + GTP <=> AMP + Guanosine 3'-diphosphate 5'-triphosphate (R00429, EC 2.7.6.5). Catalysed by GTP pyrophosphokinase: GJG85_07400; GTP diphosphokinase / guanosine-3',5'-bis(diphosphate) 3'-diphosphatase: GJG85_04935, GJG85_30435.
Guanosine 3'-diphosphate 5'-triphosphate <=> Guanosine 3',5'-bis(diphosphate). Guanosine 3'-diphosphate 5'-triphosphate + H2O <=> Guanosine 3',5'-bis(diphosphate) + Orthophosphate (R03409, EC 3.6.1.11, 3.6.1.40). Catalysed by exopolyphosphatase / guanosine-5'-triphosphate,3'-diphosphate pyrophosphatase: ppx (GJG85_06485).
Guanosine 3',5'-bis(diphosphate) <=> GDP. Guanosine 3',5'-bis(diphosphate) + H2O <=> GDP + Diphosphate (R00336, EC 3.1.7.2). Catalysed by GTP diphosphokinase / guanosine-3',5'-bis(diphosphate) 3'-diphosphatase: GJG85_04935, GJG85_30435.
GDP <=> GTP. GTP + Pyruvate <=> GDP + Phosphoenolpyruvate (R00430, EC 2.7.1.40). Catalysed by pyruvate kinase: pyk.
Guanine <=> GMP. GMP + Diphosphate <=> Guanine + 5-Phospho-alpha-D-ribose 1-diphosphate (R01229, EC 2.4.2.8). Catalysed by hypoxanthine phosphoribosyltransferase: GJG85_03015.
Xanthine <=> Xanthosine 5'-phosphate. Xanthosine 5'-phosphate + Diphosphate <=> Xanthine + 5-Phospho-alpha-D-ribose 1-diphosphate (R02142, EC 2.4.2.8). Catalysed by hypoxanthine phosphoribosyltransferase: GJG85_03015.
Xanthosine 5'-phosphate <=> Xanthosine. Xanthosine 5'-phosphate + H2O <=> Xanthosine + Orthophosphate (R02719, EC 3.1.3.5). Catalysed by 5'/3'-nucleotidase: surE.
Xanthosine <=> Xanthine. Xanthosine + Orthophosphate <=> Xanthine + alpha-D-Ribose 1-phosphate (R02297, EC 2.4.2.1). Catalysed by purine/pyrimidine-nucleoside phosphorylase: GJG85_19660.
dGTP <=> dGMP. dGTP + H2O <=> dGMP + Diphosphate (R01855, EC 3.6.1.-). Catalysed by XTP/dITP diphosphohydrolase: rdgB (GJG85_04910).
dGTP <=> Deoxyguanosine. dGTP + H2O <=> Deoxyguanosine + Triphosphate (R01856, EC 3.1.5.1). Catalysed by dGTPase: GJG85_01915.
Deoxyguanosine <=> dGMP. dGMP + H2O <=> Deoxyguanosine + Orthophosphate (R01968, EC 3.1.3.5). Catalysed by 5'/3'-nucleotidase: surE.
Dihydrofolate <=> Folate. Dihydrofolate + NAD+ <=> Folate + NADH + H+ (R02235, EC 1.5.1.3). Catalysed by dihydrofolate reductase: GJG85_05370.
Folate <=> Tetrahydrofolate. Tetrahydrofolate + 2 NAD+ <=> Folate + 2 NADH + 2 H+ (R00937, EC 1.5.1.3). Catalysed by dihydrofolate reductase: GJG85_05370.
Tetrahydrofolate <=> 10-Formyltetrahydrofolate. 10-Formyltetrahydrofolate + H2O <=> Formate + Tetrahydrofolate (R00944, EC 3.5.1.10). Catalysed by formyltetrahydrofolate deformylase: purU (GJG85_14750), purU (GJG85_22645).
Folinic acid <=> 5,10-Methenyltetrahydrofolate. ATP + Folinic acid + H+ <=> ADP + Orthophosphate + 5,10-Methenyltetrahydrofolate (R02301, EC 6.3.3.2). Catalysed by 5-formyltetrahydrofolate cyclo-ligase: GJG85_16090.
Tetrahydrofolate <=> 10-Formyltetrahydrofolate. L-Methionyl-tRNA + 10-Formyltetrahydrofolate <=> Tetrahydrofolate + N-Formylmethionyl-tRNA (R03940, EC 2.1.2.9). Catalysed by methionyl-tRNA formyltransferase: GJG85_09590, GJG85_16590, GJG85_16610.
Tetrahydrofolate <=> 5,10-Methenyltetrahydrofolate. 5'-Phosphoribosylglycinamide + 5,10-Methenyltetrahydrofolate + H2O <=> 5'-Phosphoribosyl-N-formylglycinamide + Tetrahydrofolate (R04326, EC 2.1.2.2). Catalysed by phosphoribosylglycinamide formyltransferase 1: GJG85_13385.
Folate <=> Tetrahydrofolate. Tetrahydrofolate + 2 NADP+ <=> Folate + 2 NADPH + 2 H+ (R00940, EC 1.5.1.3). Catalysed by dihydrofolate reductase: GJG85_05370.
Dihydrofolate <=> Folate. Dihydrofolate + NADP+ <=> Folate + NADPH + H+ (R02236, EC 1.5.1.3). Catalysed by dihydrofolate reductase: GJG85_05370.
L-Methionine <=> Methanethiol. O-Acetyl-L-homoserine + Methanethiol <=> L-Methionine + Acetate (R00651, EC 2.5.1.49). Catalysed by O-acetylhomoserine (thiol)-lyase: GJG85_27730.
Methanethiol <=> Hydrogen sulfide. Methanethiol + Oxygen + H2O <=> Hydrogen sulfide + Formaldehyde + Hydrogen peroxide (R01851, EC 1.8.3.4). Catalysed by methanethiol oxidase: GJG85_13685.
Thiosulfate <=> Sulfite. Thiosulfate + Cyanide ion <=> Sulfite + Thiocyanate (R01931, EC 2.8.1.1). Catalysed by thiosulfate/3-mercaptopyruvate sulfurtransferase: GJG85_28780.
P1,P4-Bis(5'-adenosyl)tetraphosphate <=> ADP. P1,P4-Bis(5'-adenosyl)tetraphosphate + H2O <=> 2 ADP (R00125, EC 3.6.1.41). Catalysed by bis(5'-nucleosyl)-tetraphosphatase (symmetrical): GJG85_04340.
AMP <=> Adenine. AMP + H2O <=> Adenine + D-Ribose 5-phosphate (R00182, EC 3.2.2.4). Catalysed by AMP nucleosidase: GJG85_28715.
AMP <=> Adenosine. ATP + Adenosine <=> ADP + AMP (R00185, EC 2.7.1.20). Catalysed by adenosine kinase: GJG85_03075.
